One subsystem of AGORA2 Escherichia coli KTE189, a genome-scale metabolic model of Escherichia coli KTE189, version 2.01: 29 reactions and 53 genes.

reaction | equation | compartment | EC | gene rule | PMID
2-dehydro-3-deoxy-D-pentonate aldolase | 2-Dehydro-3-deoxy-L-pentonate ⇌ glycolaldehyde + Pyruvate | cytosol | - | WP_001198717.1 or WP_001116472.1 | -
2-Dehydro-3-deoxy-D-fuconate glycolaldehyde | 2-Dehydro-3-deoxy-D-fuconate ⇌ (R)-lactaldehyde + Pyruvate | cytosol | - | WP_001116472.1 or WP_001198717.1 | -
lacaldehyde reductase (R-propane-1,2-diol forming) | H+ + (R)-lactaldehyde + NADH ⇌ (R)-propane-1,2-diol + NAD+ | cytosol | 1.1.1.77 | A13O_RS05340 or WP_001468178.1 | -
arabinose-5-phosphate isomerase | D-ribulose 5-phosphate(2-) ⇌ D-Arabinose 5-phosphate | cytosol | 5.3.1.13 | (A13O_RS05125 or A13O_RS03040) or A13O_RS04980 | -
ATP:D-arabinose 5-phosphotransferase | D-Arabinose + ATP ⇌ ADP + D-Arabinose 5-phosphate + H+ | cytosol | - | A13O_RS00315 or A13O_RS21345 | -
altronate hydrolase | D-Altronate → 2-Dehydro-3-deoxy-D-gluconate + H2O | cytosol | 4.2.1.7 | WP_001199372.1 or A13O_RS03510 | -
2-dehydro-3-deoxygluconokinase | 2-Dehydro-3-deoxy-D-gluconate + ATP → 2-Dehydro-3-deoxy-D-gluconate 6-phosphate + ADP + H+ | cytosol | 2.7.1.178, 2.7.1.45 | A13O_RS01340 | -
2-deoxy-D-gluconate 3-dehydrogenase | 2-Dehydro-3-deoxy-D-gluconate + NAD+ ⇌ 2,5-Diketo-3-deoxy-D-gluconate + H+ + NADH | cytosol | - | WP_000602502.1 or A13O_RS04985 | -
L-arabinose isomerase | L-arabinose ⇌ L-Ribulose | cytosol | 5.3.1.4 | (WP_000151734.1 or A13O_RS22490) or (A13O_RS11240 or WP_001170644.1 or A13O_RS08700) | -
2-deoxy-D-gluconate 3-dehydrogenase | 2-Deoxy-D-gluconate + NAD+ ⇌ 3-Dehydro-2-deoxy-D-gluconate + H+ + NADH | cytosol | - | A13O_RS04985 or WP_000602502.1 | -
D ribose aldose ketose isomerase | D-ribose ⇌ D-ribulose | cytosol | - | A13O_RS12435 | -
L-Galactono-1,4-lactone:oxygen 3-oxidoreductase | L-Galactono-1,4-lactone + O2 ⇌ L-ascorbate + Hydrogen peroxide + H+ | cytosol | - | WP_000853959.1 | -
D-Gluconate:NAD+ 5-oxidoreductase | D-gluconate + NAD+ ⇌ 5-Dehydro-D-gluconate + H+ + NADH | cytosol | - | WP_000998695.1 | -
D-Galactono-1,4-lactone hydroxyacylhydrolase | gamma-D-Galactonolactone + H2O ⇌ D-Galactonate + H+ | cytosol | - | WP_000635528.1 | -
ATP:D-galacturonate 1-phosphotransferase | ATP + D-Galacturonate ⇌ ADP + D-Galacturonate 1-phosphate | cytosol | - | WP_001295424.1 | -
glucuronate isomerase (D-glucuronate) | D-glucuronate ⇌ D-Fructuronate | cytosol | 5.3.1.12 | WP_000187442.1 or A13O_RS03505 | -
Mannonate oxidoreductase | D-Mannonate + NAD+ ⇌ D-Fructuronate + H+ + NADH | cytosol | 1.1.1.57 | (WP_000208180.1 or A13O_RS03940 or A13O_RS11415 or A13O_RS23180 or WP_000526706.1) or WP_001331680.1 | -
glucuronate isomerase (D-galacturonate) | D-Galacturonate ⇌ D-Tagaturonate | cytosol | 5.3.1.12 | A13O_RS03505 or WP_000187442.1 | -
tagaturonate reductase | D-Altronate + NAD+ ⇌ H+ + NADH + D-Tagaturonate | cytosol | 1.1.1.58 | A13O_RS11540 or WP_000854636.1 | -
3-keto-L-gulonate 6-phosphate decarboxylase | 3-keto-L-gulonate-6-phosphate + H+ → CO2 + L-Xylulose 5-phosphate | cytosol | 4.1.1.85 | A13O_RS19135 | -
L-ribulose-5-phosphate 3-epimerase | L-Ribulose 5-phosphate ⇌ L-Xylulose 5-phosphate | cytosol | 5.1.3.22, 5.-.-.- | 1181735.3.3853_38.peg or 1181735.3.4843_37.peg or 1181735.3.64_38.peg | -
D-mannonate hydrolyase | D-Mannonate → 2-Dehydro-3-deoxy-D-gluconate + H2O | cytosol | 4.2.1.8 | A13O_RS23185 or WP_000438582.1 | -
ATP:D-ribulose-5-phosphate 1-phosphotransferase | ATP + D-ribulose 5-phosphate(2-) ⇌ ADP + H+ + D-Ribulose 1,5-bisphosphate | cytosol | 2.7.1.19 | WP_001274680.1 or A13O_RS22860 | -
L-ribulose-phosphate 4-epimerase | L-Ribulose 5-phosphate ⇌ D-xylulose 5-phosphate(2-) | cytosol | 5.1.3.4 | WP_000893156.1 or A13O_RS22495 or WP_001170780.1 or WP_001534880.1 | -
UDP-glucose 4,6-hydro-lyase (UDP-4-dehydro-6-deoxy-D-glucose-forming) | UDPglucose ⇌ H2O + UDP-4-dehydro-6-deoxy-D-glucose | cytosol | - | WP_000438582.1 or A13O_RS23185 | -
UDPglucoseNAD+ oxidoreductase | H2O + 2 NAD+ + UDPglucose ⇌ 3 H+ + 2 NADH + UDP-D-glucuronate | cytosol | 1.1.1.22 | A13O_RS08810 or WP_000704862.1 | -
xylose isomerase | aldehydo-D-xylose ⇌ D-xylulose | cytosol | 5.3.1.5 | (WP_001149592.1 or A13O_RS01150) or (A13O_RS20065 or WP_000789981.1) | -
3-Dehydro-L-gulonate:NAD+ 2-oxidoreductase | 3-dehydro-L-gulonate + NADP+ ⇌ (4R,5S)-4,5,6-trihydroxy-2,3-dioxohexanoate + H+ + NADPH | cytosol | 1.1.1.130 | A13O_RS01100 or A13O_RS01100 | -
2,3 dioxo-L-gulonate reductase | (4R,5S)-4,5,6-trihydroxy-2,3-dioxohexanoate + H+ + NADH → 3-dehydro-L-gulonate + NAD+ | cytosol | 1.1.1.- | A13O_RS01100 or A13O_RS01100 | -

Genes: WP_001198717.1, WP_001116472.1, A13O_RS01100, A13O_RS05125, A13O_RS03040, A13O_RS04980, WP_001199372.1, A13O_RS03510, A13O_RS00315, A13O_RS21345, WP_000151734.1, A13O_RS22490, A13O_RS11240, WP_001170644.1, A13O_RS08700, A13O_RS01340, WP_000602502.1, A13O_RS04985, A13O_RS12435, WP_000853959.1, WP_000998695.1, WP_000635528.1, WP_001295424.1, WP_000187442.1, A13O_RS03505, A13O_RS19135, A13O_RS05340, WP_001468178.1, WP_000208180.1, A13O_RS03940, A13O_RS11415, A13O_RS23180, WP_000526706.1, WP_001331680.1, A13O_RS23185, WP_000438582.1, WP_001274680.1, A13O_RS22860, 1181735.3.3853_38.peg, 1181735.3.4843_37.peg, 1181735.3.64_38.peg, WP_000893156.1, A13O_RS22495, WP_001170780.1, WP_001534880.1, A13O_RS11540, WP_000854636.1, A13O_RS08810, WP_000704862.1, WP_001149592.1, A13O_RS01150, A13O_RS20065, WP_000789981.1

Subsystem: Pentose and glucuronate interconversions